One subsystem of Path2Models BMID000000141728, a genome-scale metabolic model of Methanosphaerula palustris (strain ATCC BAA-1556 / DSM 19958 / E1-9c): 7 reactions and 5 genes.
The model assigns no subsystems; reactions are grouped by the KEGG pathway of their KEGG reaction, so a group may be only a fragment of its pathway. Arrows are two-way because the pipeline did not curate directions.

reaction | equation | compartment | EC | gene rule | PMID
Acetyl-CoA:acetyl-CoA C-acetyltransferase | CoA + acetoacetyl-CoA(4-) <-> 2 acetyl-CoA(4-) | intracellular | 2.3.1.16, 2.3.1.9 | MPAL_RS12515 | -
N-Formylanthranilate amidohydrolase | H2O + N-formylanthranilate <-> H(+) + anthranilate + formate | intracellular | 3.5.1.9 | MPAL_RS01620 | -
N-Formyl-L-kynurenine amidohydrolase | H(+) + L-kynurenine zwitterion + formate <-> N-formyl-L-kynurenine zwitterion + H2O | intracellular | 3.5.1.9 | MPAL_RS01620 | -
Aryl-formylamine amidohydrolase | H2O + 5-hydroxy-N-formylkynurenine <-> H(+) + 5-hydroxy-L-kynurenine + formate | intracellular | 3.5.1.9 | MPAL_RS01620 | -
R02670 | 2 H(+) + 2 hydrogen peroxide + 2 superoxide + Cinnavalininate <-> 2 3-hydroxyanthranilate + 4 dioxygen | intracellular | 1.11.1.21, 1.11.1.6 | katG | -
3-Indoleacetonitrile aminohydrolase | H(+) + indole-3-acetonitrile + 2 H2O <-> H(+) + NH4(+) + indole-3-acetate | intracellular | 3.5.5.1 | MetaCyc_GI2F_1597_MONOMER | -
Indole-3-acetamide amidohydrolase | H2O + indole-3-acetamide <-> NH4(+) + indole-3-acetate | intracellular | 3.5.1.4 | MetaCyc_GI2F_1335_MONOMER | -

Subsystem: Tryptophan metabolism